Skeletal Muscle ['T1(81358)'] (ACabbia/tissueModels-distance), a genome-scale metabolic model of an organism or community that the file does not name: subsystems with one or two reactions
The model file names no subsystems; reactions are grouped by the subsystem or pathway that their identifiers have in BiGG, VMH, KEGG or MetaCyc, so a group may be only a fragment of its pathway.

Membrane Lipid Metabolism
1. acetyl-CoA C-acetyltransferase, EC 2.3.1.9
   2 acetyl-CoA(4-) <=> acetoacetyl-CoA(4-) + coenzyme A(4-)  (cytoplasm)
   Genes: HGNC:94
2. acetyl-CoA carboxylase, EC 6.4.1.2
   acetyl-CoA(4-) + ATP(4-) + hydrogencarbonate => ADP(3-) + proton + malonyl-CoA(5-) + hydrogenphosphate  (cytoplasm)
   Genes: HGNC:84 or HGNC:84 or (HGNC:84 and HGNC:85) or (HGNC:84 and HGNC:85) or HGNC:84 or (HGNC:85 and HGNC:84) or (HGNC:84 and HGNC:85) or HGNC:84 or (HGNC:84 and HGNC:85) or HGNC:84

Murein Recycling
1. N-acetylglucosamine kinase, EC 2.7.1.59
   aldehydo-N-acetyl-D-glucosamine + ATP(4-) => N-acetyl-D-glucosamine 6-phosphate(2-) + ADP(3-) + proton  (cytoplasm)
   Genes: HGNC:17174

Aminosugars metabolism
1. phosphoacetylglucosamine mutase, EC 5.4.2.3
   N-acetyl-D-glucosamine 6-phosphate(2-) <=> 2-acetamido-2-deoxy-D-glucopyranose 1-phosphate  (cytoplasm)
   Genes: HGNC:8907
2. UDP-N-acetylglucosamine 4-epimerase, EC 5.1.3.2, 5.1.3.7
   UDP-N-acetyl-alpha-D-glucosamine(2-) <=> UDP-N-acetyl-D-galactosamine(2-)  (cytoplasm)
   Genes: HGNC:4116

Vitamin B2 metabolism
1. acid phosphatase (FMN)
   FMN(3-) + water => hydrogenphosphate + riboflavin  (cytoplasm)
   Genes: HGNC:122 or HGNC:124 or HGNC:125 or HGNC:29609

Heme Degradation
1. Heme oxygenase 1, EC 1.14.99.3
   5 proton + 3 NADPH(4-) + 3 dioxygen + ferroheme b => biliverdin(2-) + carbon monoxide + iron(2+) + 3 water + 3 NADP(3-)  (cytoplasm)
   Genes: HGNC:5013 or HGNC:5014
2. Nad(p)h biliverdin reductase, EC 1.3.1.24
   biliverdin(2-) + proton + NADPH(4-) => bilirubin(2-) + NADP(3-)  (cytoplasm)
   Genes: HGNC:1062 or HGNC:1063

Nucleotide Metabolism
1. CTP synthase (NH3), EC 6.3.4.2
   ATP(4-) + ammonium + UTP(4-) => ADP(3-) + CTP(4-) + 2 proton + hydrogenphosphate  (cytoplasm)
   Genes: HGNC:2519 or HGNC:2520

Polyprenyl Metabolism
1. decaprenyl synthase, EC 2.5.1.91
   2-trans,6-trans-farnesyl diphosphate(3-) + 7 isopentenyl diphosphate(3-) => all trans Decaprenyl diphosphate + 7 diphosphate(3-)  (cytoplasm)

Methane metabolism
1. formate dehydrogenase, EC 1.2.1.2
   formate + NAD(1-) => carbon dioxide + NADH(2-)  (cytoplasm)
   Genes: HGNC:3978

Proline Metabolism
1. L-glutamate 5-semialdehyde dehydratase, reversible, mitochondrial
   L-glutamic 5-semialdehyde => 1-pyrroline-5-carboxylate + water + proton  (mitochondrion)

Galactose metabolism
1. D-Galactose:NADP+ 1-oxidoreductase, EC 1.1.1.21
   D-galactose + proton + NADPH(4-) <=> galactitol + NADP(3-)  (cytoplasm)
   Genes: HGNC:380 or HGNC:381
2. UTP-glucose-1-phosphate uridylyltransferase
   alpha-D-glucose 1-phosphate(2-) + proton + UTP(4-) <=> diphosphate(3-) + UDP-D-glucose(2-)  (cytoplasm)
   Genes: HGNC:12527 or HGNC:12527

Glycine and Serine Metabolism
1. glycine hydroxymethyltransferase, reversible, EC 2.1.2.1
   L-serine + (6S)-5,6,7,8-tetrahydrofolate(2-) <=> glycine + water + (6R)-5,10-methylenetetrahydrofolate(2-)  (cytoplasm)
   Genes: HGNC:10850
2. glycerate kinase, EC 2.7.1.165, 2.7.1.31
   ATP(4-) + D-glycerate => 2-phosphonato-D-glycerate(3-) + ADP(3-) + proton  (cytoplasm)

Glyoxylate Metabolism
1. Glycolate dehydrogenase (NADP), EC 1.1.1.79
   glyoxylate + proton + NADPH(4-) => glycolate + NADP(3-)  (cytoplasm)
   Genes: HGNC:4570

Nitrogen metabolism
1. carboxylic acid dissociation
   carbon dioxide + water <=> proton + hydrogencarbonate  (cytoplasm)
   Genes: HGNC:1368 or HGNC:1371 or HGNC:1372 or HGNC:1373 or HGNC:1374 or HGNC:1375 or HGNC:1380 or HGNC:1381 or HGNC:1383 or HGNC:14914

C5-Branched dibasic acid metabolism
1. Itaconate--CoA ligase (GDP-forming), mitochondrial, EC 6.2.1.4
   coenzyme A(4-) + GTP(4-) + itaconate(2-) <=> GDP(3-) + itaconyl-CoA(5-) + hydrogenphosphate  (mitochondrion)
   Genes: HGNC:11449 and HGNC:11450
2. Itaconate--CoA ligase (ADP-forming), mitochondrial, EC 6.2.1.5
   ATP(4-) + coenzyme A(4-) + itaconate(2-) <=> ADP(3-) + itaconyl-CoA(5-) + hydrogenphosphate  (mitochondrion)
   Genes: HGNC:11448 and HGNC:11449

Anaplerotic Reactions
1. malic enzyme (NADP), EC 1.1.1.40
   (S)-malate(2-) + NADP(3-) => carbon dioxide + NADPH(4-) + pyruvate  (cytoplasm)
   Genes: HGNC:6983
2. inorganic diphosphatase, EC 3.6.1.1
   water + diphosphate(3-) => proton + 2 hydrogenphosphate  (cytoplasm)
   Genes: HGNC:30042 or HGNC:9226

Methionine Metabolism
1. methionine synthase, EC 2.1.1.13
   5-methyltetrahydrofolate(2-) + L-homocysteine => proton + L-methionine + (6S)-5,6,7,8-tetrahydrofolate(2-)  (cytoplasm)
   Genes: HGNC:7468
2. methionine adenosyltransferase, EC 2.5.1.6
   ATP(4-) + water + L-methionine => S-adenosyl-L-methionine + hydrogenphosphate + diphosphate(3-)  (cytoplasm)
   Genes: HGNC:6903 or (HGNC:6904 and HGNC:6905)

Tyr, Phe, Trp Biosynthesis
1. L-Phenylalanine,tetrahydrobiopterin:oxygen oxidoreductase (4-hydroxylating)
   dioxygen + L-phenylalanine + 5,6,7,8-tetrahydrobiopterin => 4a-hydroxytetrahydrobiopterin + L-tyrosine  (cytoplasm)
   Genes: HGNC:8582

CoA Biosynthesis
1. phosphopantothenate-cysteine ligase, EC 6.3.2, 6.3.2.5
   (R)-4'-phosphonatopantothenate(3-) + ATP(4-) + L-cysteine => N-[(R)-4-phosphonatopantothenoyl]-L-cysteinate(3-) + AMP(2-) + proton + diphosphate(3-)  (cytoplasm)
   Genes: HGNC:25686

Redox Metabolism
1. Peroxidase (multiple substrates), EC 1.11.1.21, 1.11.1.6, 1.11.1.7
   hydrogen peroxide + methanol => formaldehyde + 2 water  (cytoplasm)
   Genes: HGNC:16753 or HGNC:3423

Vitamin D
1. Previtamin D3 formation
   cholesta-5,7-dien-3beta-ol <=> Previtamin D3  (cytoplasm)
2. Vitamin D3 formation
   Previtamin D3 <=> calciol  (cytoplasm)

VITAMIN D METABOLISM
1. RE2240, EC 1.14.13.126
   calcidiol + proton + NADPH(4-) + dioxygen => (24R)-24,25-dihydroxycalciol + water + NADP(3-)  (cytoplasm)
2. 1-alpha hydroxylation of 25-hydroxy vitamin D
   calcidiol + proton + NADPH(4-) + dioxygen => calcitriol + water + NADP(3-)  (cytoplasm)
   Genes: HGNC:2606

LINOLEATE METABOLISM
1. RE3258
   vernolic acid + water <=> 12,13-hydroxyoctadec-9(Z)-enoate  (endoplasmic reticulum)
   Genes: HGNC:3401
2. RE3259, EC 3.3.2.-
   9(10)-EpOME + water <=> 9,10-hydroxyoctadec-12(Z)-enoate  (endoplasmic reticulum)
   Genes: HGNC:3401

Alternate Carbon and Nitrogen source, Dipeptide Metabolism
1. hydrolysis of Leucylleucine in the small intestine for cellular uptake, EC 3.4.13
   water + Leucylleucine <=> 2 L-leucine  (cytoplasm)
   Genes: HGNC:18449

Porphyrin and chlorophyll metabolism
1. ferroxidase, EC 1.16.3.1
   4 iron(2+) + 4 proton + dioxygen => 4 iron(3+) + 2 water  (cytoplasm)
   Genes: HGNC:4866

Transport, Glycosomal
1. Phosphate transporter, peroxisome
   hydrogenphosphate [cytoplasm] <=> hydrogenphosphate [peroxisome]

D-Alanine metabolism
1. pyruvate peroxisomal transport via proton symport
   proton [cytoplasm] + pyruvate [cytoplasm] <=> proton [peroxisome] + pyruvate [peroxisome]
   Genes: HGNC:10922 or HGNC:10928